Path2Models BMID000000141175: Biosynthesis of unsaturated fatty acids
Organism: Listeria seeligeri serovar 1/2b (strain ATCC 35967 / DSM 20751 / CIP 100100 / SLCC 3954)
5 reactions and 6 genes.
The model assigns no subsystems; reactions are grouped by the KEGG pathway of their KEGG reaction, so a group may be only a fragment of its pathway. Arrows are two-way because the pipeline did not curate directions.

reaction | equation | compartment | EC | gene rule | PMID
R07765 | H(+) + NADH(2-) + (2E)-Octadecenoyl-[acp] <-> Octadecanoyl-[acyl-carrier protein] + NAD(+) | intracellular | 1.3.1.93 | fabI [lse_0872] or LSE_RS03585 [lse_0714] | -
R07764 | H2O + (2E)-Octadecenoyl-[acp] <-> 3-Hydroxyoctadecanoyl-[acp] | intracellular | 4.2.1.134 | fabZ [lse_2424] | -
R07763 | H(+) + 3-Oxostearoyl-[acp] + NADPH <-> 3-Hydroxyoctadecanoyl-[acp] + NADP(+) | intracellular | 1.1.1.100 | ymfI [lse_1311] or fabG [lse_1787] | -
R07759 | H(+) + 3-oxooctadecanoyl-CoA(4-) + NADPH <-> 3-hydroxyoctadecanoyl-CoA(4-) + NADP(+) | intracellular | 1.1.1.-, 1.1.1.211, 1.1.1.330 | ymfI [lse_1311] or fabG [lse_1787] | -
R07762 | CO(2) + 3-Oxostearoyl-[acp] + holo-[acyl-carrier protein] <-> carboxyacetyl-[acyl-carrier protein] + palmitoyl-[acyl-carrier protein] | intracellular | 2.3.1.179, 2.3.1.199, 2.3.1.41 | fabF [lse_2181] | -

Genes: fabI, LSE_RS03585, fabZ, fabF, ymfI, fabG